Phycisphaera-mikurensis (paromita98/RECONSTRUCTION-OF-GENOME-SCALE-METABOLIC-MODEL): poly(glycerol phosphate) wall teichoic acid biosynthesis
Organism: Phycisphaera mikurensis
4 reactions and 3 genes.

- H2O + ATP => H+ + ADP + Phosphate in the cytosol. ATP phosphohydrolase (protein-secreting) (EC 7.1.2.2, 3.6.3.14), encoded by NC_017080_1_216319_217866 or NC_017080_1_2299585_2300325.
- H2O + UDP-N-acetylglucosamine => UDP + N-Acetyl-D-mannosamine in the cytosol. UDP-N-acetyl-D-glucosamine 2-epimerase (EC 5.1.3.14), encoded by NC_017080_1_2213298_2214422.
- UDP-N-acetylglucosamine <=> UDP-N-acetyl-D-mannosamine in the cytosol. UDP-N-acetyl-D-glucosamine 2-epimerase (EC 5.1.3.14), encoded by NC_017080_1_2213298_2214422.
- H2O + UDP-N-acetyl-D-mannosamine => UDP + N-Acetyl-D-mannosamine in the cytosol. N-acetyl-D-mannosamine N-acetylmannosaminohydrolase (EC 5.1.3.14), encoded by NC_017080_1_2213298_2214422.